Fluorobenzoate degradation in Nakamurella multipartita (strain ATCC 700099 / DSM 44233 / JCM 9543 / Y-104)
Subsystem of Path2Models BMID000000140506, a genome-scale metabolic model of Nakamurella multipartita (strain ATCC 700099 / DSM 44233 / JCM 9543 / Y-104). It holds 2 reactions and 1 gene.
The model assigns no subsystems; reactions are grouped by the KEGG pathway of their KEGG reaction, so a group may be only a fragment of its pathway. Arrows are two-way because the pipeline did not curate directions.

1. 4-fluoromuconolactone lactonohydrolase, EC 3.1.1.45
   H2O + 4-Fluoromuconolactone ⇌ 2 H(+) + maleylacetate + fluoride  (intracellular)
   Genes: Namu_2943
   KEGG R08121

2. 5-fluoromuconolactone lactonohydrolase, EC 3.1.1.45
   H2O + 5-Fluoromuconolactone ⇌ 2 H(+) + maleylacetate + fluoride  (intracellular)
   Genes: Namu_2943
   KEGG R08120